Escherichia coli str. K-12 substr. MG1655 (brsynth/rpExtractSink): seed:Coenzyme A Biosynthesis/Pantothenate to CoA
Organism: Escherichia coli K-12
4 reactions and 4 genes.
The model file names no subsystems; reactions are grouped by the subsystem or pathway that their identifiers have in BiGG, VMH, KEGG or MetaCyc, so a group may be only a fragment of its pathway.

1. R2C8CA8CB, EC 2.7.1.24
   ATP + 3'-dephospho-CoA → H(+) + CoA + ADP  (cytoplasm)
   Genes: COAE_ECOLI
   Rhea 18245, 18246; KEGG R00130; MetaNetX MNXR97762

2. R7D04639E, EC 4.1.1.11, 4.1.1.15
   H(+) + L-aspartate → CO2 + beta-alanine  (cytoplasm)
   Genes: PAND_ECOLI
   Rhea 19497, 19498; KEGG R00489; MetaNetX MNXR96077

3. R8F756DED, EC 2.7.1.33
   ATP + (R)-pantothenate → H(+) + (R)-4'-phosphopantothenate + ADP  (cytoplasm)
   Genes: COAA_ECOLI
   Rhea 16373, 16374; MetaNetX MNXR103050

4. RA8B728FF, EC 6.3.2.5
   (R)-4'-phosphopantothenate + L-cysteine + CTP → H(+) + diphosphate + CMP + N-[(R)-4-phosphopantothenoyl]-L-cysteine  (cytoplasm)
   Genes: COABC_ECOLI
   Rhea 19397, 19398; KEGG R04231; MetaNetX MNXR103119

Genes: COAE_ECOLI, PAND_ECOLI, COAA_ECOLI, COABC_ECOLI